One subsystem of akk_GCF_023516715.1 (Zhangjyfree/fast-mic-manuscript), a genome-scale metabolic model of an organism or community that the file does not name: 6 reactions and 6 genes.

reaction | equation | compartment | EC | gene rule | PMID
glutamine racemase | L-Glutamine ⇌ D-Glutamine | cytosol | 5.1.1.10, 5.1.1.1 | NZ_JAMGSI010000001_1_1051 or NZ_JAMGSI010000001_1_1125 or NZ_JAMGSI010000001_1_818 or NZ_JAMGSI010000001_1_991 | -
serine racemase | L-Serine ⇌ D-Serine | cytosol | 5.1.1.10, 5.1.1.1 | NZ_JAMGSI010000001_1_1051 or NZ_JAMGSI010000001_1_1125 or NZ_JAMGSI010000001_1_818 or NZ_JAMGSI010000001_1_991 | -
ornithine racemase | Ornithine ⇌ D-Ornithine | cytosol | 5.1.1.10, 5.1.1.1 | NZ_JAMGSI010000001_1_1051 or NZ_JAMGSI010000001_1_1125 or NZ_JAMGSI010000001_1_818 or NZ_JAMGSI010000001_1_991 | -
2-Amino-3-mercaptopropionic acid racemase | L-Cysteine ⇌ D-Cysteine | cytosol | 5.1.1.10, 5.1.1.1 | NZ_JAMGSI010000001_1_1051 or NZ_JAMGSI010000001_1_1125 or NZ_JAMGSI010000001_1_818 or NZ_JAMGSI010000001_1_991 | -
L-2-Aminoadipate:2-oxoglutarate aminotransferase | 2-Oxoglutarate + L-2-Aminoadipate ⇌ L-Glutamate + 2-Oxoadipate | cytosol | 2.6.1.39 | NZ_JAMGSI010000001_1_394 or NZ_JAMGSI010000001_1_607 | -
amino-acid racemase | L-Amino acid ⇌ D-Amino acid | cytosol | 5.1.1.10, 5.1.1.1 | NZ_JAMGSI010000001_1_1051 or NZ_JAMGSI010000001_1_1125 or NZ_JAMGSI010000001_1_818 or NZ_JAMGSI010000001_1_991 | -

Genes: NZ_JAMGSI010000001_1_1051, NZ_JAMGSI010000001_1_1125, NZ_JAMGSI010000001_1_818, NZ_JAMGSI010000001_1_991, NZ_JAMGSI010000001_1_394, NZ_JAMGSI010000001_1_607

Subsystem: L-lysine degradation V